Pyruvate metabolism in Limosilactobacillus reuteri
Subsystem of Lactobacillus reuteri strain 117r (Tjmoutinho/Lactobacillus), a genome-scale metabolic model of Limosilactobacillus reuteri. It holds 7 reactions and 14 genes.
The model file names no subsystems; reactions are grouped by the subsystem or pathway that their identifiers have in BiGG, VMH, KEGG or MetaCyc, so a group may be only a fragment of its pathway.

1. (R)-Lactate:ferricytochrome-c 2-oxidoreductase (rxn00146_c), EC 1.1.2.4
   2 Cytochrome c3+ + D-Lactate <=> Pyruvate + 2 H+ + 2 Cytochrome c2+  (cytosol)
   Genes: 1598_._324_._peg_._1012 or 1598_._324_._peg_._291 or 1598_._324_._peg_._345 or 1598_._324_._peg_._987

2. (R)-Lactate:NAD+ oxidoreductase (rxn00500_c), EC 1.1.1.28
   NAD + D-Lactate <=> NADH + Pyruvate + H+  (cytosol)
   Genes: (1598_._324_._peg_._1012 or 1598_._324_._peg_._291 or 1598_._324_._peg_._345 or 1598_._324_._peg_._987) or (1598_._324_._peg_._1012 or 1598_._324_._peg_._291 or 1598_._324_._peg_._345 or 1598_._324_._peg_._987)

3. (S)-Lactate:ferricytochrome-c 2-oxidoreductase (rxn00145_c), EC 1.1.2.3
   2 Cytochrome c3+ + L-Lactate <=> Pyruvate + 2 H+ + 2 Cytochrome c2+  (cytosol)
   Genes: 1598_._324_._peg_._1083 or 1598_._324_._peg_._1124 or 1598_._324_._peg_._1757 or 1598_._324_._peg_._1833 or 1598_._324_._peg_._459 or 1598_._324_._peg_._829

4. oxaloacetate carboxy-lyase (pyruvate-forming) (rxn00162_c), EC 1.1.1.38, 1.1.1.40, 4.1.1.112
   Oxaloacetate + H+ => CO2 + Pyruvate  (cytosol)
   Genes: 1598_._324_._peg_._1764

5. (S)-malate:NAD+ oxidoreductase (decarboxylating) (rxn00159_c), EC 1.1.1.38, 1.1.1.39
   NAD + L-Malate => NADH + CO2 + Pyruvate  (cytosol)
   Genes: 1598_._324_._peg_._2218

6. diphosphate:acetate phosphotransferase (rxn00230_c), EC 2.7.2.12
   PPi + Acetate <=> Phosphate + Acetylphosphate  (cytosol)
   Genes: 1598_._324_._peg_._695

7. (S)-lactate acetaldehyde-lyase (formate-forming) (rxn00542_c), EC 4.1.2.36
   L-Lactate <=> Formate + Acetaldehyde  (cytosol)
   Genes: 1598_._324_._peg_._1264

Genes: 1598_._324_._peg_._1012, 1598_._324_._peg_._291, 1598_._324_._peg_._345, 1598_._324_._peg_._987, 1598_._324_._peg_._1764, 1598_._324_._peg_._1083, 1598_._324_._peg_._1124, 1598_._324_._peg_._1757, 1598_._324_._peg_._1833, 1598_._324_._peg_._459, 1598_._324_._peg_._829, 1598_._324_._peg_._2218, 1598_._324_._peg_._695, 1598_._324_._peg_._1264